SRR9205987.asm1 (Gibbons-Lab/2021_microbiome_course_data): Threonine and Lysine Metabolism
Organism: an organism or community that the file does not name
16 reactions and 21 genes.
The model file names no subsystems; reactions are grouped by the subsystem or pathway that their identifiers have in BiGG, VMH, KEGG or MetaCyc, so a group may be only a fragment of its pathway.

1. Aspartate kinase, EC 2.7.2.4
   L-Aspartate + ATP ⇌ 4-Phospho-L-aspartate + ADP  (cytosol)
   Genes: k141_63_125 or k141_78_57
   Rhea 23776, 23777; KEGG R00480; MetaNetX MNXR96085

2. Aspartate-semialdehyde dehydrogenase, EC 1.2.1.11
   L-Aspartate 4-semialdehyde + NADP+ + Phosphate ⇌ 4-Phospho-L-aspartate + H+ + NADPH  (cytosol)
   Genes: k141_78_46
   Rhea 24284, 24285; KEGG R02291; MetaNetX MNXR96039

3. L-allo-threonine dehydrogenase, EC 1.1.1.381
   L-Allo-threonine + NADP+ ⇌ L-2-Amino-3-oxobutanoate + H+ + NADPH  (cytosol)
   Genes: k141_54_64
   Rhea 30055, 30056; KEGG R10851; MetaNetX MNXR96121

4. Homoserine dehydrogenase (NADPH), EC 1.1.1.3
   L-Homoserine + NADP+ ⇌ L-Aspartate 4-semialdehyde + H+ + NADPH  (cytosol)
   Genes: k141_63_125 or k141_78_57
   Rhea 15761, 15762; KEGG R01775; MetaNetX MNXR100734

5. Dihydrodipicolinate synthase
   L-Aspartate 4-semialdehyde + Pyruvate → 2,3-Dihydrodipicolinate + 2 H2O + H+  (cytosol)
   Genes: k141_60_77
   Rhea 14845, 14846; MetaNetX MNXR125801

6. Dihydrodipicolinate reductase (NADPH), EC 1.3.1.26
   2,3-Dihydrodipicolinate + H+ + NADPH → NADP+ + 2,3,4,5-Tetrahydrodipicolinate  (cytosol)
   Genes: k141_63_76
   MetaNetX MNXR134418

7. Tetrahydrodipicolinate succinylase, EC 2.3.1.117
   H2O + Succinyl-CoA + 2,3,4,5-Tetrahydrodipicolinate → CoA + N-Succinyl-2-L-amino-6-oxoheptanedioate  (cytosol)
   Genes: k141_44_18 or k141_78_59
   Rhea 17325, 17326; KEGG R04365; MetaNetX MNXR104806

8. Succinyldiaminopimelate transaminase, EC 2.6.1.17
   2-Oxoglutarate + N-Succinyl-LL-2,6-diaminoheptanedioate ⇌ L-Glutamate + N-Succinyl-2-L-amino-6-oxoheptanedioate  (cytosol)
   Genes: k141_16_134 or k141_27_55 or k141_44_40 or k141_54_146 or k141_63_93
   Rhea 11960, 11961; KEGG R04475; MetaNetX MNXR104301

9. Homoserine kinase, EC 2.7.1.39
   ATP + L-Homoserine → ADP + H+ + O-Phospho-L-homoserine  (cytosol)
   Genes: k141_65_32
   Rhea 13985, 13986; KEGG R01771; MetaNetX MNXR100737

10. Threonine synthase, EC 4.2.3.1
   H2O + O-Phospho-L-homoserine → Phosphate + L-Threonine  (cytosol)
   Genes: k141_44_11 or k141_65_33
   Rhea 10840, 10841; KEGG R01466; MetaNetX MNXR104846

11. Threonine aldolase, EC 4.1.2.48, 4.1.2.5
   L-Threonine → Acetaldehyde + Glycine  (cytosol)
   Genes: k141_44_58
   Rhea 19625, 19626; KEGG R00751; MetaNetX MNXR104833

12. Phospho-L-threonine phosphatase (periplasmic), EC 3.1.3
   H2O + L-Threonine O-3-phosphate → Phosphate + L-Threonine  (periplasm)
   Genes: k141_62_4
   Rhea 30579, 30580; MetaNetX MNXR103332

13. Succinyl-diaminopimelate desuccinylase, EC 3.5.1.18
   H2O + N-Succinyl-LL-2,6-diaminoheptanedioate → LL-2,6-Diaminoheptanedioate + Succinate  (cytosol)
   Genes: k141_63_233
   Rhea 22608, 22609; KEGG R02734; MetaNetX MNXR104300

14. Diaminopimelate epimerase, EC 5.1.1.7
   LL-2,6-Diaminoheptanedioate ⇌ Meso-2,6-Diaminoheptanedioate  (cytosol)
   Genes: k141_21_8
   Rhea 15393, 15394; KEGG R02735; MetaNetX MNXR97143

15. Diaminopimelate decarboxylase, EC 4.1.1.20
   Meso-2,6-Diaminoheptanedioate + H+ → CO2 + L-Lysine  (cytosol)
   Genes: k141_63_183
   Rhea 15101, 15102; KEGG R00451; MetaNetX MNXR97141

16. L-allo-Threonine Aldolase
   L-Allo-threonine → Acetaldehyde + Glycine  (cytosol)
   Genes: k141_44_58